Pathway: Biosynthesis of cofactors - Cyclopterus lumpus (lumpfish)
KEGG pathway clum01240
Organism: Cyclopterus lumpus (lumpfish) (Eukaryotes > Animals > Fishes > other Teleostei)
Projected from a reference pathway through KEGG orthologs, so not all of it need apply to this organism.
Class: Pathway map

## Heme biosynthesis, animals and fungi, glycine => heme (module M00868, complete in this genome)
Step 1: Glycine => 5-Aminolevulinate. Succinyl-CoA + Glycine <=> 5-Aminolevulinate + CoA + CO2 (R00830, EC 2.3.1.37). Catalysed by 5-aminolevulinate synthase: alas1 (117730846), alas2 (117733329), 117733952.
Step 2: 5-Aminolevulinate => Porphobilinogen. 2 5-Aminolevulinate <=> Porphobilinogen + 2 H2O (R00036, EC 4.2.1.24). Catalysed by porphobilinogen synthase: alad (117740916).
Step 3: Porphobilinogen => Hydroxymethylbilane. 4 Porphobilinogen + H2O <=> Hydroxymethylbilane + 4 Ammonia (R00084, EC 2.5.1.61). Catalysed by hydroxymethylbilane synthase: 117741180.
Step 4: Hydroxymethylbilane => Uroporphyrinogen III. Hydroxymethylbilane <=> Uroporphyrinogen III + H2O (R03165, EC 4.2.1.75). Catalysed by uroporphyrinogen-III synthase: uros (117748781).
Step 5: Uroporphyrinogen III => Coproporphyrinogen III. Uroporphyrinogen III <=> Coproporphyrinogen III + 4 CO2 (R03197, EC 4.1.1.37). Catalysed by uroporphyrinogen decarboxylase: urod (117746610).
Step 6: Coproporphyrinogen III => Protoporphyrinogen IX. Coproporphyrinogen III + Oxygen <=> Protoporphyrinogen IX + 2 CO2 + 2 H2O (R03220, EC 1.3.3.3). Catalysed by coproporphyrinogen III oxidase: cpox (117729732).
Step 7: Protoporphyrinogen IX => Protoporphyrin. Protoporphyrinogen IX + 3 Oxygen <=> Protoporphyrin + 3 Hydrogen peroxide (R03222, EC 1.3.3.4). Catalysed by protoporphyrinogen/coproporphyrinogen III oxidase: ppox (117727977).
Step 8: Protoporphyrin => Heme. Protoporphyrin + Fe2+ <=> Heme + 2 H+ (R00310, EC 4.98.1.1). Catalysed by protoporphyrin/coproporphyrin ferrochelatase: fech (117740847).

## Ubiquinone biosynthesis, eukaryotes, 4-hydroxybenzoate + polyprenyl-PP => ubiquinone (module M00128, complete in this genome)
Step 1: 4-Hydroxybenzoate + all-trans-Polyprenyl diphosphate => 4-Hydroxy-3-polyprenylbenzoate. all-trans-Polyprenyl diphosphate + 4-Hydroxybenzoate <=> 4-Hydroxy-3-polyprenylbenzoate + Diphosphate (R05000, EC 2.5.1.39). Catalysed by 4-hydroxybenzoate polyprenyltransferase: coq2 (117736943).
Step 2: 4-Hydroxy-3-polyprenylbenzoate => 3,4-Dihydroxy-5-polyprenylbenzoate. 4-Hydroxy-3-polyprenylbenzoate + 2 Reduced [2Fe-2S] ferredoxin + Oxygen + 2 H+ <=> 3,4-Dihydroxy-5-polyprenylbenzoate + 2 Oxidized [2Fe-2S] ferredoxin + H2O (R08770, EC 1.14.15.45). Catalysed by 4-hydroxy-3-polyprenylbenzoate 5-hydroxylase / 2-methoxy-6-polyprenylphenol 4-hydroxylase: coq6 (117751449).
Step 3: 3,4-Dihydroxy-5-polyprenylbenzoate => 3-Methoxy-4-hydroxy-5-polyprenylbenzoate. 3,4-Dihydroxy-5-polyprenylbenzoate + S-Adenosyl-L-methionine <=> 3-Methoxy-4-hydroxy-5-polyprenylbenzoate + S-Adenosyl-L-homocysteine (R08771, EC 2.1.1.114). Catalysed by polyprenyldihydroxybenzoate methyltransferase / 3-demethylubiquinol 3-O-methyltransferase: coq3 (117728092).
Step 4: 3-Methoxy-4-hydroxy-5-polyprenylbenzoate => 2-Polyprenyl-6-methoxyphenol. 3-Methoxy-4-hydroxy-5-polyprenylbenzoate <=> 2-Polyprenyl-6-methoxyphenol + CO2 (R08772, EC 4.1.1.130). Catalysed by 4-hydroxy-3-methoxy-5-polyprenylbenzoate decarboxylase: coq4 (117740353).
Step 5: 2-Polyprenyl-6-methoxyphenol => 2-Methoxy-6-all-trans-polyprenyl-1,4-benzoquinol. 2-Polyprenyl-6-methoxyphenol + 2 Reduced [2Fe-2S] ferredoxin + Oxygen + 2 H+ <=> 2-Methoxy-6-all-trans-polyprenyl-1,4-benzoquinol + 2 Oxidized [2Fe-2S] ferredoxin + H2O (R13426, EC 1.14.15.46). Catalysed by 4-hydroxy-3-polyprenylbenzoate 5-hydroxylase / 2-methoxy-6-polyprenylphenol 4-hydroxylase: coq6.
Step 6: 2-Methoxy-6-all-trans-polyprenyl-1,4-benzoquinol => 5-Methoxy-2-methyl-3-(all-trans-polyprenyl)benzene-1,4-diol. S-Adenosyl-L-methionine + 2-Methoxy-6-all-trans-polyprenyl-1,4-benzoquinol <=> S-Adenosyl-L-homocysteine + 5-Methoxy-2-methyl-3-(all-trans-polyprenyl)benzene-1,4-diol (R09737, EC 2.1.1.201). Catalysed by 2-methoxy-6-polyprenyl-1,4-benzoquinol methylase: coq5 (117736420).
Step 7: 5-Methoxy-2-methyl-3-(all-trans-polyprenyl)benzene-1,4-diol => 2-Polyprenyl-3-methyl-6-methoxy-1,4-benzoquinone. Reaction R13456. No gene is listed for this step.
Step 8: 2-Polyprenyl-3-methyl-6-methoxy-1,4-benzoquinone => 2-Polyprenyl-3-methyl-5-hydroxy-6-methoxy-1,4-benzoquinone. 2-Polyprenyl-3-methyl-6-methoxy-1,4-benzoquinone + NADH + Oxygen <=> 2-Polyprenyl-3-methyl-5-hydroxy-6-methoxy-1,4-benzoquinone + NAD+ + H2O (R13408, EC 1.14.13.253). Catalysed by 3-demethoxyubiquinone 3-hydroxylase (NADH): coq7 (117731721).
Step 9: 2-Polyprenyl-3-methyl-5-hydroxy-6-methoxy-1,4-benzoquinone => Ubiquinone. 2-Polyprenyl-3-methyl-5-hydroxy-6-methoxy-1,4-benzoquinone + S-Adenosyl-L-methionine <=> Ubiquinone + S-Adenosyl-L-homocysteine (R08781, EC 2.1.1.64). Catalysed by polyprenyldihydroxybenzoate methyltransferase / 3-demethylubiquinol 3-O-methyltransferase: coq3.

## Adenine ribonucleotide biosynthesis, IMP => ADP,ATP (module M00049, complete in this genome)
Step 1: IMP => N6-(1,2-Dicarboxyethyl)-AMP. GTP + IMP + L-Aspartate <=> GDP + Orthophosphate + N6-(1,2-Dicarboxyethyl)-AMP (R01135, EC 6.3.4.4). Catalysed by adenylosuccinate synthase: adss1 (117725364), adss2l (117742923), adss2 (117743879).
Step 2: N6-(1,2-Dicarboxyethyl)-AMP => AMP. N6-(1,2-Dicarboxyethyl)-AMP <=> Fumarate + AMP (R01083, EC 4.3.2.2). Catalysed by adenylosuccinate lyase: adsl (117735473).
Step 3: AMP => ADP. ATP + AMP <=> 2 ADP (R00127, EC 2.7.4.3). Catalysed by adenylate kinase: 117727449, ak4 (117729611), ak8 (117736910), ak2 (117738648), ak1 (117740909), ak5 (117746603), ak7b (117751672); adenylate kinase: ak6 (117736415); adenylate/nucleoside-diphosphate kinase: ak9 (117727730). Alternatively: Nucleoside triphosphate + AMP <=> NDP + ADP (R00333, EC 2.7.4.10). Catalysed by nucleoside-triphosphate--adenylate kinase: ak3 (117740868).
Step 4: ADP => ATP. ATP + NDP <=> ADP + Nucleoside triphosphate (R00331, EC 2.7.4.6). Catalysed by nucleoside-diphosphate kinase: nme6 (117727418), nme7 (117729183), 117734669, nme3 (117735379), nme4 (117735430), 117748881; adenylate/nucleoside-diphosphate kinase: ak9.

## Pyrimidine ribonucleotide biosynthesis, UMP => UDP/UTP,CDP/CTP (module M00052, complete in this genome)
Step 1: UMP <=> UDP. ATP + UMP <=> ADP + UDP (R00158, EC 2.7.4.14). Catalysed by UMP-CMP kinase: cmpk1 (117746185); UMP-CMP kinase 2, mitochondrial: cmpk2 (117725455).
Step 2: UDP <=> UTP. ATP + UDP <=> ADP + UTP (R00156, EC 2.7.4.6). Catalysed by nucleoside-diphosphate kinase: nme6, nme7, 117734669, nme3, nme4, 117748881; adenylate/nucleoside-diphosphate kinase: ak9.
Step 3: UTP => CTP. ATP + UTP + Ammonia <=> ADP + Orthophosphate + CTP (R00571, EC 6.3.4.2). Catalysed by CTP synthase: ctps1a (117739097), ctps1b (117745096). Alternatively: ATP + UTP + L-Glutamine + H2O <=> ADP + Orthophosphate + CTP + L-Glutamate (R00573, EC 6.3.4.2). Catalysed by CTP synthase: ctps1a, ctps1b.
Step 4: CTP <=> CDP. ATP + CDP <=> ADP + CTP (R00570, EC 2.7.4.6). Catalysed by nucleoside-diphosphate kinase: nme6, nme7, 117734669, nme3, nme4, 117748881; adenylate/nucleoside-diphosphate kinase: ak9.

## C1-unit interconversion, eukaryotes (module M00141, complete in this genome)
Step 1: Tetrahydrofolate => 5,10-Methylenetetrahydrofolate. 5,10-Methylenetetrahydrofolate + Glycine + H2O <=> Tetrahydrofolate + L-Serine (R00945, EC 2.1.2.1). Catalysed by glycine hydroxymethyltransferase: shmt2 (117730615), 117733571, shmt1 (117735560).
Step 2: 5,10-Methylenetetrahydrofolate <=> 5,10-Methenyltetrahydrofolate. 5,10-Methylenetetrahydrofolate + NADP+ <=> 5,10-Methenyltetrahydrofolate + NADPH (R01220, EC 1.5.1.5). Catalysed by methylenetetrahydrofolate dehydrogenase (NADP+) / methenyltetrahydrofolate cyclohydrolase / formyltetrahydrofolate synthetase: mthfd1b (117751685). Alternatively: 5,10-Methylenetetrahydrofolate + NAD+ <=> 5,10-Methenyltetrahydrofolate + NADH (R01218, EC 1.5.1.15). Catalysed by methylenetetrahydrofolate dehydrogenase(NAD+) / 5,10-methenyltetrahydrofolate cyclohydrolase: mthfd2l (117735786), mthfd2 (117736724).
Step 3: 5,10-Methenyltetrahydrofolate <=> 10-Formyltetrahydrofolate. 5,10-Methenyltetrahydrofolate + H2O <=> 10-Formyltetrahydrofolate + H+ (R01655, EC 3.5.4.9). Catalysed by methylenetetrahydrofolate dehydrogenase (NADP+) / methenyltetrahydrofolate cyclohydrolase / formyltetrahydrofolate synthetase: mthfd1b; methylenetetrahydrofolate dehydrogenase(NAD+) / 5,10-methenyltetrahydrofolate cyclohydrolase: mthfd2l, mthfd2.
Step 4: 10-Formyltetrahydrofolate => Tetrahydrofolate. Tetrahydrofolate + Formate + ATP <=> ADP + Orthophosphate + 10-Formyltetrahydrofolate (R00943, EC 6.3.4.3). Catalysed by methylenetetrahydrofolate dehydrogenase (NADP+) / methenyltetrahydrofolate cyclohydrolase / formyltetrahydrofolate synthetase: mthfd1b; monofunctional C1-tetrahydrofolate synthase, mitochondrial: mthfd1l (117727042).

## Coenzyme A biosynthesis, pantothenate => CoA (module M00120, complete in this genome)
Step 1: Pantothenate => D-4'-Phosphopantothenate. ATP + Pantothenate <=> ADP + D-4'-Phosphopantothenate (R03018, EC 2.7.1.33). Catalysed by type II pantothenate kinase: pank1a (117744371), pank2 (117751715).
Step 2: D-4'-Phosphopantothenate => (R)-4'-Phosphopantothenoyl-L-cysteine. ATP + D-4'-Phosphopantothenate + L-Cysteine <=> AMP + Diphosphate + (R)-4'-Phosphopantothenoyl-L-cysteine (R04230, EC 6.3.2.51). Catalysed by phosphopantothenate---cysteine ligase (ATP): ppcs (117731179).
Step 3: (R)-4'-Phosphopantothenoyl-L-cysteine => Pantetheine 4'-phosphate. (R)-4'-Phosphopantothenoyl-L-cysteine <=> Pantetheine 4'-phosphate + CO2 (R03269, EC 4.1.1.36). Catalysed by phosphopantothenoylcysteine decarboxylase: ppcdc (117732331).
Step 4: Pantetheine 4'-phosphate => Dephospho-CoA. ATP + Pantetheine 4'-phosphate <=> Diphosphate + Dephospho-CoA (R03035, EC 2.7.7.3). Catalysed by phosphopantetheine adenylyltransferase / dephospho-CoA kinase: coasy (117748709).
Step 5: Dephospho-CoA => CoA. ATP + Dephospho-CoA <=> ADP + CoA (R00130, EC 2.7.1.24). Catalysed by dephospho-CoA kinase: dcakd (117749213); phosphopantetheine adenylyltransferase / dephospho-CoA kinase: coasy.

## Molybdenum cofactor biosynthesis, GTP => molybdenum cofactor (module M00880, complete in this genome)
Step 1: GTP => (8S)-3',8-Cyclo-7,8-dihydroguanosine 5'-triphosphate. GTP + S-Adenosyl-L-methionine + Reduced acceptor <=> (8S)-3',8-Cyclo-7,8-dihydroguanosine 5'-triphosphate + 5'-Deoxyadenosine + L-Methionine + Acceptor (R09394, EC 4.1.99.22). Catalysed by GTP 3',8-cyclase / cyclic pyranopterin monophosphate synthase: mocs1 (117725253).
Step 2: (8S)-3',8-Cyclo-7,8-dihydroguanosine 5'-triphosphate => Precursor Z. (8S)-3',8-Cyclo-7,8-dihydroguanosine 5'-triphosphate + H2O <=> Precursor Z + Diphosphate (R11372, EC 4.6.1.17). Catalysed by GTP 3',8-cyclase / cyclic pyranopterin monophosphate synthase: mocs1.
Step 3: Precursor Z => Molybdopterin. Precursor Z + 2 Thiocarboxy-[sulfur-carrier protein] <=> Molybdopterin + 2 Sulfur-carrier protein (R09395, EC 2.8.1.12). Catalysed by molybdopterin synthase catalytic subunit: 117740034.
Step 4: Molybdopterin => Adenylated molybdopterin. ATP + Molybdopterin <=> Diphosphate + Adenylated molybdopterin (R09726, EC 2.7.7.75). Catalysed by gephyrin: 117725337, gphnb (117727324).
Step 5: Adenylated molybdopterin => Molybdoenzyme molybdenum cofactor. Adenylated molybdopterin + Molybdate <=> Molybdoenzyme molybdenum cofactor + AMP + H2O (R09735, EC 2.10.1.1). Catalysed by gephyrin: 117725337, gphnb.

## Lipoic acid biosynthesis, animals and bacteria, octanoyl-ACP => dihydrolipoyl-H => dihydrolipoyl-E2 (module M00883, complete in this genome)
Step 1: Octanoyl-[acp] => [Glycine cleavage system H]-N6-octanoyl-L-lysine. Octanoyl-[acp] + Glycine cleavage system H <=> [Glycine cleavage system H]-N6-octanoyl-L-lysine + Acyl-carrier protein (R12428, EC 2.3.1.181). Catalysed by lipoyl(octanoyl) transferase 2: lipt2 (117741456).
Step 2: [Glycine cleavage system H]-N6-octanoyl-L-lysine => Dihydrolipoylprotein. [Glycine cleavage system H]-N6-octanoyl-L-lysine + [Fe-S] cluster scaffold protein carrying a [4Fe-4S]2+ cluster + 2 S-Adenosyl-L-methionine + 2 Reduced [2Fe-2S] ferredoxin + 8 H+ <=> Dihydrolipoylprotein + [Fe-S] cluster scaffold protein + 2 Hydrogen sulfide + 4 Fe2+ + 2 L-Methionine + 2 5'-Deoxyadenosine + 2 Oxidized [2Fe-2S] ferredoxin (R12424, EC 2.8.1.8). Catalysed by lipoyl synthase: lias (117732199).
Step 3: Dihydrolipoylprotein => Enzyme N6-(dihydrolipoyl)lysine. Dihydrolipoylprotein + Lipoyl-carrier protein E2 <=> Glycine cleavage system H + Enzyme N6-(dihydrolipoyl)lysine (R12432, EC 2.3.1.204). Catalysed by lipoyltransferase 1: lipt1 (117741941).

## Glutathione biosynthesis, glutamate => glutathione (module M00118, complete in this genome)
Step 1: L-Glutamate => gamma-L-Glutamyl-L-cysteine. ATP + L-Glutamate + L-Cysteine <=> ADP + Orthophosphate + gamma-L-Glutamyl-L-cysteine (R00894, EC 6.3.2.2). Catalysed by glutamate---cysteine ligase catalytic subunit: gclc (117744080); glutamate---cysteine ligase regulatory subunit: gclm (117729127).
Step 2: gamma-L-Glutamyl-L-cysteine => Glutathione. ATP + gamma-L-Glutamyl-L-cysteine + Glycine <=> ADP + Orthophosphate + Glutathione (R00497, EC 6.3.2.3). Catalysed by glutathione synthase: gss (117733682).

## NAD biosynthesis, tryptophan => quinolinate => NAD (module M00912, partly present)
Step 1: L-Tryptophan => L-Formylkynurenine. L-Tryptophan + Oxygen <=> L-Formylkynurenine (R00678, EC 1.13.11.11, 1.13.11.52). Catalysed by tryptophan 2,3-dioxygenase: tdo2a (117737452); indoleamine 2,3-dioxygenase: ido1 (117736511).
Step 2: L-Formylkynurenine => L-Kynurenine. Reaction R01959. No gene is listed for this step.
Step 3: L-Kynurenine => 3-Hydroxy-L-kynurenine. L-Kynurenine + Oxygen + NADPH + H+ <=> 3-Hydroxy-L-kynurenine + NADP+ + H2O (R01960, EC 1.14.13.9). Catalysed by kynurenine 3-monooxygenase: 117744025.
Step 4: 3-Hydroxy-L-kynurenine => 3-Hydroxyanthranilate. 3-Hydroxy-L-kynurenine + H2O <=> 3-Hydroxyanthranilate + L-Alanine (R02668, EC 3.7.1.3). Catalysed by kynureninase: kynu (117746619).
Step 5: 3-Hydroxyanthranilate => 2-Amino-3-carboxymuconate semialdehyde. 3-Hydroxyanthranilate + Oxygen <=> 2-Amino-3-carboxymuconate semialdehyde (R02665, EC 1.13.11.6). Catalysed by 3-hydroxyanthranilate 3,4-dioxygenase: haao (117744367).
Step 6: 2-Amino-3-carboxymuconate semialdehyde => Quinolinate. Quinolinate + H2O <=> 2-Amino-3-carboxymuconate semialdehyde (R04293). Non-enzymatic.
Step 7: Quinolinate => Nicotinate D-ribonucleotide. Nicotinate D-ribonucleotide + Diphosphate + CO2 <=> Quinolinate + 5-Phospho-alpha-D-ribose 1-diphosphate (R03348, EC 2.4.2.19). Catalysed by nicotinate-nucleotide pyrophosphorylase (carboxylating): 117736001.
Step 8: Nicotinate D-ribonucleotide => Deamino-NAD+. ATP + Nicotinate D-ribonucleotide <=> Diphosphate + Deamino-NAD+ (R03005, EC 2.7.7.1, 2.7.7.18). Catalysed by nicotinamide mononucleotide adenylyltransferase: 117733884, nmnat2 (117746431), nmnat3 (117746981).
Step 9: Deamino-NAD+ => NAD+. ATP + Deamino-NAD+ + L-Glutamine + H2O <=> AMP + Diphosphate + NAD+ + L-Glutamate (R00257, EC 6.3.5.1). Catalysed by NAD+ synthase (glutamine-hydrolysing): nadsyn1 (117728770).

## Ascorbate biosynthesis, animals, glucose-1P => ascorbate (module M00129, partly present)
Step 1: D-Glucose 1-phosphate => UDP-glucose. UTP + D-Glucose 1-phosphate <=> Diphosphate + UDP-glucose (R00289, EC 2.7.7.9). Catalysed by UTP--glucose-1-phosphate uridylyltransferase: 117732822, ugp2b (117743763).
Step 2: UDP-glucose => UDP-glucuronate. UDP-glucose + H2O + 2 NAD+ <=> UDP-glucuronate + 2 NADH + 2 H+ (R00286, EC 1.1.1.22). Catalysed by UDPglucose 6-dehydrogenase: ugdh (117732192).
Step 3: UDP-glucuronate => beta-D-Glucuronoside. UDP-glucuronate + ROH <=> UDP + beta-D-Glucuronoside (R01383, EC 2.4.1.17). Catalysed by glucuronosyltransferase: 117732098, 117732491, 117735868, 117736779, 117736891, ugt5d1 (117742698), 117746108, 117748143, ugt5g1 (117748147), 117748157, 117749185, 117750288, 117750916.
Step 4: beta-D-Glucuronoside => D-Glucuronate. H2O + beta-D-Glucuronoside <=> D-Glucuronate + Alcohol (R01478, EC 3.2.1.31). Catalysed by beta-glucuronidase: gusb (117742973).
Step 5: D-Glucuronate => L-Gulonate. L-Gulonate + NADP+ <=> D-Glucuronate + NADPH + H+ (R01481, EC 1.1.1.2). Catalysed by alcohol dehydrogenase (NADP+): akr1a1b (117729540), akr1a1a (117736093).
Step 6: L-Gulonate => L-Gulono-1,4-lactone. L-Gulono-1,4-lactone + H2O <=> L-Gulonate (R02933, EC 3.1.1.17). Catalysed by gluconolactonase: rgn (117746318).
Step 7: L-Gulono-1,4-lactone => Ascorbate. Reaction R03184 then R00647 or R10053. No gene is listed for this step.

## De novo pyrimidine biosynthesis, glutamine (+ PRPP) => UMP (module M00051, partly present)
Step 1: L-Glutamine => Carbamoyl phosphate. 2 ATP + L-Glutamine + HCO3- + H2O <=> 2 ADP + Orthophosphate + L-Glutamate + Carbamoyl phosphate (R00575, EC 6.3.5.5). Catalysed by carbamoyl-phosphate synthase / aspartate carbamoyltransferase / dihydroorotase: cad (117727228).
Step 2: Carbamoyl phosphate => N-Carbamoyl-L-aspartate. Carbamoyl phosphate + L-Aspartate <=> Orthophosphate + N-Carbamoyl-L-aspartate (R01397, EC 2.1.3.2). Catalysed by carbamoyl-phosphate synthase / aspartate carbamoyltransferase / dihydroorotase: cad.
Step 3: N-Carbamoyl-L-aspartate => (S)-Dihydroorotate. (S)-Dihydroorotate + H2O <=> N-Carbamoyl-L-aspartate (R01993, EC 3.5.2.3). Catalysed by carbamoyl-phosphate synthase / aspartate carbamoyltransferase / dihydroorotase: cad.
Step 4: (S)-Dihydroorotate => Orotate. (S)-Dihydroorotate + Quinone <=> Orotate + Hydroquinone (R01868, EC 1.3.5.2). Catalysed by dihydroorotate dehydrogenase: dhodh (117728002).
Step 5: Orotate + 5-Phospho-alpha-D-ribose 1-diphosphate => Orotidine 5'-phosphate. Orotidine 5'-phosphate + Diphosphate <=> Orotate + 5-Phospho-alpha-D-ribose 1-diphosphate (R01870, EC 2.4.2.10). Catalysed by uridine monophosphate synthetase: umps (117750955).
Step 6: Orotidine 5'-phosphate => UMP. Orotidine 5'-phosphate <=> UMP + CO2 (R00965, EC 4.1.1.23). Catalysed by uridine monophosphate synthetase: umps.

## Heme biosynthesis, bacteria, glutamyl-tRNA => coproporphyrin III => heme (module M00926, partly present)
Step 1: L-Glutamyl-tRNA(Glu) => (S)-4-Amino-5-oxopentanoate. Reaction R04109. No gene is listed for this step.
Step 2: (S)-4-Amino-5-oxopentanoate => 5-Aminolevulinate. Reaction R02272. No gene is listed for this step.
Step 3: 5-Aminolevulinate => Porphobilinogen. Reaction R00036 (alad), as in step 2 of module M00868.
Step 4: Porphobilinogen => Hydroxymethylbilane. Reaction R00084 (117741180), as in step 3 of module M00868.
Step 5: Hydroxymethylbilane => Uroporphyrinogen III. Reaction R03165 (uros), as in step 4 of module M00868.
Step 6: Uroporphyrinogen III => Coproporphyrinogen III. Reaction R03197 (urod), as in step 5 of module M00868.
Step 7: Coproporphyrinogen III => Coproporphyrin III. Coproporphyrinogen III + 3 Oxygen <=> Coproporphyrin III + 3 Hydrogen peroxide (R04178, EC 1.3.3.15). Catalysed by protoporphyrinogen/coproporphyrinogen III oxidase: ppox.
Step 8: Coproporphyrin III => Fe-coproporphyrin III. Fe-coproporphyrin III + 2 H+ <=> Coproporphyrin III + Fe2+ (R11329, EC 4.99.1.9). Catalysed by protoporphyrin/coproporphyrin ferrochelatase: fech.
Step 9: Fe-coproporphyrin III => Heme. Reaction R11522. No gene is listed for this step.

## NAD biosynthesis, aspartate => quinolinate => NAD (module M00115, partly present)
Step 1: L-Aspartate => Iminoaspartate. L-Aspartate + NAD+ <=> Iminoaspartate + NADH + H+ (R07410, EC 1.4.1.21). Catalysed by aspartate dehydrogenase: aspdh (117734506). Alternatively: L-Aspartate + NADP+ <=> Iminoaspartate + NADPH + H+ (R07407, EC 1.4.1.21). Catalysed by aspartate dehydrogenase: aspdh.
Step 2: Iminoaspartate => Quinolinate. Reaction R04292. No gene is listed for this step.
Step 3: Quinolinate => Nicotinate D-ribonucleotide. Reaction R03348 (117736001), as in step 7 of module M00912.
Step 4: Nicotinate D-ribonucleotide => Deamino-NAD+. Reaction R03005 (117733884, nmnat2, nmnat3), as in step 8 of module M00912.
Step 5: Deamino-NAD+ => NAD+. Reaction R00257 (nadsyn1), as in step 9 of module M00912.

## Lipoic acid biosynthesis, plants and bacteria, octanoyl-ACP => dihydrolipoyl-E2/H (module M00881, partly present)
Step 1: Octanoyl-[acp] => [Lipoyl-carrier protein E2]-N6-octanoyl-L-lysine. Octanoyl-[acp] + Lipoyl-carrier protein E2 <=> [Lipoyl-carrier protein E2]-N6-octanoyl-L-lysine + Acyl-carrier protein (R12427, EC 2.3.1.181). Catalysed by lipoyltransferase 1: lipt1.
Step 2: [Lipoyl-carrier protein E2]-N6-octanoyl-L-lysine => Enzyme N6-(dihydrolipoyl)lysine. [Lipoyl-carrier protein E2]-N6-octanoyl-L-lysine + [Fe-S] cluster scaffold protein carrying a [4Fe-4S]2+ cluster + 2 S-Adenosyl-L-methionine + 2 Reduced [2Fe-2S] ferredoxin + 8 H+ <=> Enzyme N6-(dihydrolipoyl)lysine + [Fe-S] cluster scaffold protein + 2 Hydrogen sulfide + 4 Fe2+ + 2 L-Methionine + 2 5'-Deoxyadenosine + 2 Oxidized [2Fe-2S] ferredoxin (R12423, EC 2.8.1.8). Catalysed by lipoyl synthase: lias.
Step 3: From the substrate of step 1: Octanoyl-[acp] => [Glycine cleavage system H]-N6-octanoyl-L-lysine. Reaction R12428 (lipt2), as in step 1 of module M00883.
Step 4: [Glycine cleavage system H]-N6-octanoyl-L-lysine => Dihydrolipoylprotein. Reaction R12424 (lias), as in step 2 of module M00883.

## Further reactions
  L-Glutamate => L-Glutamyl-tRNA(Glu). tRNA(Glu) + L-Glutamate + ATP <=> L-Glutamyl-tRNA(Glu) + Diphosphate + AMP (R05578, EC 6.1.1.17). Catalysed by glutamyl-tRNA synthetase: ears2 (117751345); bifunctional glutamyl/prolyl-tRNA synthetase: eprs1 (117748107).
  Malonyl-[acp] methyl ester => 3-Ketoglutaryl-[acp] methyl ester. Malonyl-[acp] methyl ester + Malonyl-[acyl-carrier protein] <=> 3-Ketoglutaryl-[acp] methyl ester + CO2 + Acyl-carrier protein (R10115, EC 2.3.1.179). Catalysed by 3-oxoacyl-[acyl-carrier-protein] synthase II: oxsm (117738586).
  Glutaryl-[acp] methyl ester => 3-Ketopimeloyl-[acp] methyl ester. Glutaryl-[acp] methyl ester + Malonyl-[acyl-carrier protein] <=> 3-Ketopimeloyl-[acp] methyl ester + CO2 + Acyl-carrier protein (R10119, EC 2.3.1.179). Catalysed by 3-oxoacyl-[acyl-carrier-protein] synthase II: oxsm.
  Riboflavin => FMN. ATP + Riboflavin <=> ADP + FMN (R00549, EC 2.7.1.26). Catalysed by riboflavin kinase: rfk (117736799).
  FMN => FAD. ATP + FMN <=> Diphosphate + FAD (R00161, EC 2.7.7.2). Catalysed by FAD synthetase: flad1 (117745762).
  5-Methoxy-2-methyl-3-(all-trans-polyprenyl)benzene-1,4-diol => 3-Demethylubiquinol. 5-Methoxy-2-methyl-3-(all-trans-polyprenyl)benzene-1,4-diol + Reduced acceptor + Oxygen <=> 3-Demethylubiquinol + Acceptor + H2O (R12067, EC 1.14.99.60). Catalysed by 3-demethoxyubiquinol 3-hydroxylase: coq7.
  Cob(II)yrinate a,c diamide => Adenosyl cobyrinate a,c diamide. 2 ATP + 2 Cob(II)yrinate a,c diamide + [Reduced NADPH---hemoprotein reductase] <=> 2 Triphosphate + 2 Adenosyl cobyrinate a,c diamide + [Oxidized NADPH---hemoprotein reductase] (R12184, EC 2.5.1.17). Catalysed by cob(I)alamin adenosyltransferase: mmab (117735858).
  D-Fructose 6-phosphate => D-Mannose 6-phosphate. D-Mannose 6-phosphate <=> D-Fructose 6-phosphate (R00772, EC 5.3.1.8). Catalysed by mannose-6-phosphate isomerase: mpi (117731829).
  D-Mannose 6-phosphate <=> D-Mannose 1-phosphate (R01818, EC 5.4.2.8). Catalysed by phosphomannomutase: pmm2 (117728671), pmm1 (117735176).
  D-Mannose 1-phosphate => GDP-mannose. GTP + D-Mannose 1-phosphate <=> Diphosphate + GDP-mannose (R00885, EC 2.7.7.13). Catalysed by mannose-1-phosphate guanylyltransferase: gmppb (117731275), gmppaa (117750700).
  Dihydropteroate => Dihydrofolate. ATP + Dihydropteroate + L-Glutamate <=> ADP + Orthophosphate + Dihydrofolate (R02237, EC 6.3.2.17). Catalysed by folylpolyglutamate synthase: fpgs (117740403).
  Dihydrofolate <=> Tetrahydrofolate. Tetrahydrofolate + NAD+ <=> Dihydrofolate + NADH + H+ (R00936, EC 1.5.1.3). Catalysed by dihydrofolate reductase: zgc:153031 (117732207), dhfr (117736267).
  Dihydrofolate <=> Tetrahydrofolate. Tetrahydrofolate + NADP+ <=> Dihydrofolate + NADPH + H+ (R00939, EC 1.5.1.3). Catalysed by dihydrofolate reductase: zgc:153031, dhfr.
  2-Oxo-3-hydroxy-4-phosphobutanoate <=> O-Phospho-4-hydroxy-L-threonine. O-Phospho-4-hydroxy-L-threonine + 2-Oxoglutarate <=> 2-Oxo-3-hydroxy-4-phosphobutanoate + L-Glutamate (R05085, EC 2.6.1.52). Catalysed by phosphoserine aminotransferase: psat1 (117736858).
  Pyridoxine phosphate => Pyridoxal phosphate. Pyridoxine phosphate + Oxygen <=> Hydrogen peroxide + Pyridoxal phosphate (R00278, EC 1.4.3.5). Catalysed by pyridoxamine 5'-phosphate oxidase: pnpo (117748751).
  Thiamin monophosphate => Thiamine. Thiamin monophosphate + H2O <=> Thiamine + Orthophosphate (R02135, EC 3.1.3.1). Catalysed by alkaline phosphatase: 117729730.
  Thiamine => Thiamin diphosphate. ATP + Thiamine <=> AMP + Thiamin diphosphate (R00619, EC 2.7.6.2). Catalysed by thiamine pyrophosphokinase: tpk1 (117749490).
  L-Valine <=> 3-Methyl-2-oxobutanoic acid. L-Valine + 2-Oxoglutarate <=> 3-Methyl-2-oxobutanoic acid + L-Glutamate (R01214, EC 2.6.1.42). Catalysed by branched-chain amino acid aminotransferase: bcat1 (117725948), bcat2 (117735257).
  3-Aminopropanal => beta-Alanine. 3-Aminopropanal + NAD+ + H2O <=> beta-Alanine + NADH + H+ (R00904, EC 1.2.1.3). Catalysed by aldehyde dehydrogenase (NAD+): 117727929, 117727976, 117728097, 117728191, aldh16a1 (117734558), aldh3a2b (117743046).
  7,8-Dihydroneopterin 3'-triphosphate => 7,8-Dihydroneopterin. 7,8-Dihydroneopterin 3'-triphosphate + 3 H2O <=> 7,8-Dihydroneopterin + 3 Orthophosphate (R04620, EC 3.1.3.1). Catalysed by alkaline phosphatase: 117729730.
  Phylloquinol => Vitamin K1 epoxide. Gla protein + Vitamin K1 epoxide + H2O <=> Gla protein precursor + Phylloquinol + CO2 + Oxygen (R05144, EC 4.1.1.90). Catalysed by vitamin K-dependent gamma-carboxylase: ggcx (117740251).
  Vitamin K1 epoxide => Phylloquinone. Phylloquinone + Oxidized dithiothreitol + H2O <=> Vitamin K1 epoxide + Dithiothreitol (R03511, EC 1.17.4.4). Catalysed by vitamin-K-epoxide reductase (warfarin-sensitive): vkorc1l1 (117742435), vkorc1 (117748831).
  Heme => Heme O. Heme + H2O + trans,trans-Farnesyl diphosphate <=> Heme O + Diphosphate (R07411, EC 2.5.1.141). Catalysed by heme o synthase: cox10 (117749053).
  Heme O => Heme A. Heme O + H2O + 2 Acceptor <=> Heme A + 2 Reduced acceptor (R07412, EC 1.17.99.9). Catalysed by heme a synthase: cox15 (117743837).
  GTP => 7,8-Dihydroneopterin 3'-triphosphate. GTP + H2O <=> 7,8-Dihydroneopterin 3'-triphosphate + Formate (R00424, EC 3.5.4.16). Catalysed by GTP cyclohydrolase IA: gch1 (117728859), gch2 (117749208).
  7,8-Dihydroneopterin 3'-triphosphate => 6-Pyruvoyltetrahydropterin. 7,8-Dihydroneopterin 3'-triphosphate <=> 6-Pyruvoyltetrahydropterin + Triphosphate (R04286, EC 4.2.3.12). Catalysed by 6-pyruvoyltetrahydropterin/6-carboxytetrahydropterin synthase: pts (117748391).
  6-Pyruvoyltetrahydropterin => Tetrahydrobiopterin. Tetrahydrobiopterin + 2 NADP+ <=> 6-Pyruvoyltetrahydropterin + 2 NADPH + 2 H+ (R08208, EC 1.1.1.153). Catalysed by sepiapterin reductase: sprb (117735948), spra (117740391).
  Menaquinol => 2,3-Epoxymenaquinone. 2,3-Epoxymenaquinone + Gla protein + H2O <=> Menaquinol + Gla protein precursor + CO2 + Oxygen (R09991, EC 4.1.1.90). Catalysed by vitamin K-dependent gamma-carboxylase: ggcx.
  2,3-Epoxymenaquinone => Menaquinone. 2,3-Epoxymenaquinone + Dithiothreitol <=> Menaquinone + Oxidized dithiothreitol + H2O (R09992, EC 1.17.4.4). Catalysed by vitamin-K-epoxide reductase (warfarin-sensitive): vkorc1l1, vkorc1.
  NAD+ => NADP+. ATP + NAD+ <=> ADP + NADP+ (R00104, EC 2.7.1.23). Catalysed by NAD+ kinase: nadka (117733199), nadk2 (117740795), nadkb (117746674).
  Dihydrofolate <=> Folate. Dihydrofolate + NAD+ <=> Folate + NADH + H+ (R02235, EC 1.5.1.3). Catalysed by dihydrofolate reductase: zgc:153031, dhfr.
  Folate => Tetrahydrofolate. Tetrahydrofolate + 2 NAD+ <=> Folate + 2 NADH + 2 H+ (R00937, EC 1.5.1.3). Catalysed by dihydrofolate reductase: zgc:153031, dhfr.
  Tetrahydrofolate <=> THF-L-glutamate. ATP + Tetrahydrofolate + L-Glutamate <=> ADP + Orthophosphate + THF-L-glutamate (R00942, EC 6.3.2.17). Catalysed by folylpolyglutamate synthase: fpgs.
  Folate => Tetrahydrofolate. Tetrahydrofolate + 2 NADP+ <=> Folate + 2 NADPH + 2 H+ (R00940, EC 1.5.1.3). Catalysed by dihydrofolate reductase: zgc:153031, dhfr.
  Dihydrofolate <=> Folate. Dihydrofolate + NADP+ <=> Folate + NADPH + H+ (R02236, EC 1.5.1.3). Catalysed by dihydrofolate reductase: zgc:153031, dhfr.
  Enzyme N6-(dihydrolipoyl)lysine <=> Enzyme N6-(lipoyl)lysine. Enzyme N6-(dihydrolipoyl)lysine + NAD+ <=> Enzyme N6-(lipoyl)lysine + NADH + H+ (R07618, EC 1.8.1.4). Catalysed by dihydrolipoyl dehydrogenase: dldh (117732613).
  beta-Carotene => Retinal. beta-Carotene + Oxygen <=> 2 Retinal (R00032, EC 1.13.11.63). Catalysed by beta-carotene 15,15'-dioxygenase: bco1l (117746558), bco1 (117749934).
  Pyridoxal <=> Pyridoxal phosphate. Pyridoxal phosphate + H2O <=> Pyridoxal + Orthophosphate (R00173, EC 3.1.3.74). Catalysed by pyridoxal phosphatase: pdxp (117736493); pyridoxal phosphate phosphatase PHOSPHO2: phospho2 (117751666).
  Pyridoxal <=> Pyridoxal phosphate. ATP + Pyridoxal <=> ADP + Pyridoxal phosphate (R00174, EC 2.7.1.35). Catalysed by pyridoxine kinase: pdxkb (117743719), 117751014.
  L-Methionine => S-Adenosyl-L-methionine. Orthophosphate + Diphosphate + S-Adenosyl-L-methionine <=> ATP + L-Methionine + H2O (R00177, EC 2.5.1.6). Catalysed by S-adenosylmethionine synthetase: mat2ab (117736558), mat2aa (117740331), mat2al (117740928), mat1a (117744175).
  Nicotinate => Nicotinate D-ribonucleotide. Nicotinate D-ribonucleotide + Diphosphate + ADP + Orthophosphate <=> Nicotinate + 5-Phospho-alpha-D-ribose 1-diphosphate + ATP + H2O + H+ (R01724, EC 6.3.4.21). Catalysed by nicotinate phosphoribosyltransferase: naprt (117729445).
  Cob(I)alamin => Cobamide coenzyme. ATP + Cob(I)alamin <=> Triphosphate + Cobamide coenzyme (R01492, EC 2.5.1.17). Catalysed by cob(I)alamin adenosyltransferase: mmab.
  Pyridoxine <=> Pyridoxine phosphate. ATP + Pyridoxine <=> ADP + Pyridoxine phosphate (R01909, EC 2.7.1.35). Catalysed by pyridoxine kinase: pdxkb, 117751014.
  Pyridoxine <=> Pyridoxine phosphate. Pyridoxine + Orthophosphate <=> Pyridoxine phosphate + H2O (R01911, EC 3.1.3.74). Catalysed by pyridoxal phosphatase: pdxp; pyridoxal phosphate phosphatase PHOSPHO2: phospho2.
  Retinol <=> Retinal. Retinol + NAD+ <=> Retinal + NADH + H+ (R02124, EC 1.1.1.105). Catalysed by all-trans-retinol dehydrogenase (NAD+): 117746267.
  3-(4-Hydroxyphenyl)pyruvate => Homogentisate. 3-(4-Hydroxyphenyl)pyruvate + Oxygen <=> Homogentisate + CO2 (R02521, EC 1.13.11.27). Catalysed by 4-hydroxyphenylpyruvate dioxygenase: hpdb (117736462), hpda (117742718).
  Retinol <=> Retinal. Retinol + NADP+ <=> Retinal + NADPH + H+ (R08379, EC 1.1.1.300). Catalysed by short-chain dehydrogenase/reductase 3: dhrs3b (117731149); retinol dehydrogenase 12: 117732236, crdhl (117745590), 117748631, rdh12l (117749323), zgc:112332 (117749431), si:dkey-73n8.3 (117749917), rdh12 (117751161); retinol dehydrogenase 13: 117748560.
  7,8-Dihydrobiopterin => Tetrahydrobiopterin. Tetrahydrobiopterin + NADP+ <=> 7,8-Dihydrobiopterin + NADPH + H+ (R11765, EC 1.5.1.3). Catalysed by dihydrofolate reductase: zgc:153031, dhfr.
  THF-polyglutamate <=> THF-polyglutamate. ATP + THF-polyglutamate(n) + L-Glutamate <=> ADP + Orthophosphate + THF-polyglutamate(n+1) (R04241, EC 6.3.2.17). Catalysed by folylpolyglutamate synthase: fpgs.

## Modules complete in this genome
  Ubiquinone biosynthesis, eukaryotes, 4-hydroxybenzoate + polyprenyl-PP => ubiquinone (M00128)
  Adenine ribonucleotide biosynthesis, IMP => ADP,ATP (M00049)
  Pyrimidine ribonucleotide biosynthesis, UMP => UDP/UTP,CDP/CTP (M00052)
  C1-unit interconversion, eukaryotes (M00141)
  Glutathione biosynthesis, glutamate => glutathione (M00118)
  Coenzyme A biosynthesis, pantothenate => CoA (M00120)
  Heme biosynthesis, animals and fungi, glycine => heme (M00868)
  Tetrahydrobiopterin biosynthesis, GTP => BH4 (M00842)
  Lipoic acid biosynthesis, eukaryotes, octanoyl-ACP => dihydrolipoyl-H (M00882)
  Lipoic acid biosynthesis, animals and bacteria, octanoyl-ACP => dihydrolipoyl-H => dihydrolipoyl-E2 (M00883)
  Molybdenum cofactor biosynthesis, GTP => molybdenum cofactor (M00880)
